AGORA2 Bifidobacterium dentium ATCC 27679: Nucleotide sugar metabolism
Organism: Bifidobacterium dentium ATCC 27679
3 reactions and 7 genes.

- dTTP + D-Glucose 1-phosphate + H+ -> dTDP-glucose(2-) + Diphosphate in the cytosol. Glucose-1-Phosphate Thymidylyltransferase (EC 2.7.7.24), encoded by HMPREF0168_RS00435 or WP_003841029.1.
- dTDP-glucose(2-) -> dTDP-4-dehydro-6-deoxy-alpha-D-glucose(2-) + H2O in the cytosol. DTDPglucose 4, 6-Dehydratase (EC 4.2.1.46), encoded by HMPREF0168_RS10450 or WP_003841025.1 or WP_003843263.1 or HMPREF0168_RS00425.
- D-Glucose 6-phosphate + GDP-glucose <-> GDP + H+ + alpha,alpha-Trehalose 6-phosphate in the cytosol. GDPglucose:D-glucose-6-phosphate 1-alpha-D-glucosyltransferase, encoded by WP_003842696.1.